AGORA2 Escherichia coli KTE19: Unassigned
Organism: Escherichia coli KTE19
5 reactions and 10 genes.

reaction | equation | compartment | EC | gene rule | PMID
Propanoate:CoA ligase (AMP-forming) irreversible | ATP + H+ + Propionate => Propinol adenylate + Diphosphate | cytosol | - | WE5_RS04950 or WP_001765299.1 | -
Propinol Adenylate:Coa Ligase (AMP-Forming) Ec:6.2.1.17 Ec:6.2.1.1 | Propinol adenylate + CoA <=> AMP + H+ + Propanoyl-CoA | cytosol | 6.2.1.17 | WP_001765299.1 or WE5_RS04950 | -
ATP:(R)-Glycerate 3-Phosphotransferase Ec:2.7.1.31 | ATP + D-glycerate => 3-Phospho-D-glycerate + ADP + H+ | cytosol | 2.7.1.31 | (WE5_RS00730 or WP_001445571.1 or WP_016233776.1 or WE5_RS03760) or (WE5_RS13390 or WE5_RS17370 or WP_001350223.1) | -
Isocitrate:NADP+ Oxidoreductase (Decarboxylating) Ec:1.1.1.42 | Isocitrate + NADP+ <=> oxalatosuccinate(3-) + H+ + NADPH | cytosol | 1.1.1.42 | WE5_RS20560 | -
Oxalosuccinate:NADP+ Oxidoreductase (Decarboxylating) Ec:1.1.1.42 | oxalatosuccinate(3-) + H+ => 2-Oxoglutarate + CO2 | cytosol | 1.1.1.42 | WE5_RS20560 | -

Genes: WE5_RS20560, WP_001765299.1, WE5_RS04950, WE5_RS00730, WP_001445571.1, WP_016233776.1, WE5_RS03760, WE5_RS13390, WE5_RS17370, WP_001350223.1